One subsystem of Faecimonas_intestinavium_corn_gapFilled_adapted (ParkinsonLab/Chicken_microbiome), a genome-scale metabolic model of an organism or community that the file does not name: 30 reactions and 3 genes.

- H2O + NAD + Acetaldehyde → 2 H+ + NADH + Acetate in the cytosol. Acetaldehyde:NAD+ oxidoreductase (EC 1.2.1.5), encoded by k141_595_5777_7201.
- H2O + Acetaldehyde + NADP → 2 H+ + NADPH + Acetate in the cytosol. Acetaldehyde:NADP+ oxidoreductase (EC 1.2.1.5), encoded by k141_595_5777_7201.
- 2 H+ + NADH + beta-Alanine ⇌ H2O + NAD + 3-Aminopropanal in the cytosol. 3-aminopropanal:NAD+ oxidoreductase (EC 1.2.1.5), encoded by k141_595_5777_7201.
- H+ + NADH + Propanal ⇌ NAD + Optal in the cytosol. Propane-1,3-diol:NAD+ 1-oxidoreductase (EC 1.1.1.202), encoded by k141_595_3398_4549 or k141_610_11581_14142.
- H2O + NAD + alpha-Tolualdehyde ⇌ H+ + NADH + PACT in the cytosol. Phenylacetaldehyde:NAD+ oxidoreductase (EC 1.2.1.39), encoded by k141_595_5777_7201.
- H2O + NADP + alpha-Tolualdehyde ⇌ H+ + NADPH + PACT in the cytosol. Aldehyde:NADP+ oxidoreductase (EC 1.2.1.5), encoded by k141_595_5777_7201.
- H2O + NAD + 4-Hydroxyphenylacetaldehyde ⇌ 2 H+ + NADH + 4-Hydroxyphenylacetate in the cytosol. 4-Hydroxyphenylacetaldehyde:NAD+ oxidoreductase (EC 1.2.1.53), encoded by k141_595_5777_7201.
- H2O + NADP + 4-Hydroxyphenylacetaldehyde ⇌ 2 H+ + NADPH + 4-Hydroxyphenylacetate in the cytosol. 4-Hydroxyphenylacetaldehyde:NADP+ oxidoreductase (EC 1.2.1.5), encoded by k141_595_5777_7201.
- H2O + NAD + Protocatechuatealdehyde ⇌ 2 H+ + NADH + Homoprotocatechuate in the cytosol. 3,4-Dihydroxyphenylacetaldehyde:NAD+ oxidoreductase (EC 1.2.1.5), encoded by k141_595_5777_7201.
- H2O + NADP + Protocatechuatealdehyde ⇌ 2 H+ + NADPH + Homoprotocatechuate in the cytosol. 3,4-Dihydroxyphenylacetaldehyde:NADP+ oxidoreductase (EC 1.2.1.5), encoded by k141_595_5777_7201.
- H2O + NAD + 3,4-Dihydroxymandelaldehyde ⇌ 2 H+ + NADH + Dihydroxymandelic acid in the cytosol. 3,4-Dihydroxymandelaldehyde:NAD+ oxidoreductase (EC 1.2.1.5), encoded by k141_595_5777_7201.
- H2O + NADP + 3,4-Dihydroxymandelaldehyde ⇌ 2 H+ + NADPH + Dihydroxymandelic acid in the cytosol. 3,4-Dihydroxymandelaldehyde:NADP+ oxidoreductase (EC 1.2.1.5), encoded by k141_595_5777_7201.
- H2O + NAD + 3-Methoxy-4-hydroxyphenylacetaldehyde ⇌ 2 H+ + NADH + Homovanillate in the cytosol. 3-Methoxy-4-hydroxyphenylacetaldehyde:NAD+ oxidoreductase (EC 1.2.1.5), encoded by k141_595_5777_7201.
- H2O + NADP + 3-Methoxy-4-hydroxyphenylacetaldehyde ⇌ 2 H+ + NADPH + Homovanillate in the cytosol. 3-Methoxy-4-hydroxyphenylacetaldehyde:NADP+ oxidoreductase (EC 1.2.1.5), encoded by k141_595_5777_7201.
- H2O + NAD + 3-Methoxy-4-hydroxyphenylglycolaldehyde ⇌ 2 H+ + NADH + Vanillylmandelic acid in the cytosol. 3-Methoxy-4-hydroxyphenylglycolaldehyde:NAD+ oxidoreductase (EC 1.2.1.5), encoded by k141_595_5777_7201.
- H2O + NADP + 3-Methoxy-4-hydroxyphenylglycolaldehyde ⇌ 2 H+ + NADPH + Vanillylmandelic acid in the cytosol. 3-Methoxy-4-hydroxyphenylglycolaldehyde:NADP+ oxidoreductase (EC 1.2.1.5), encoded by k141_595_5777_7201.
- H2O + NAD + Methylimidazoleacetaldehyde ⇌ 2 H+ + NADH + Methylimidazoleacetate in the cytosol. 3-Methylimidazole acetaldehyde:NAD+ oxidoreductase (EC 1.2.1.5), encoded by k141_595_5777_7201.
- NAD + Chloral hydrate → 2 H+ + NADH + Trichloroacetate in the cytosol. Chloral:NAD(P)+ oxidoreductase (EC 1.2.1.5), encoded by k141_595_5777_7201.
- H2O + NAD + Butanal → 2 H+ + NADH + Butyrate in the cytosol. aldehyde dehydrogenase [NAD(P)+] (EC 1.2.1.5), encoded by k141_595_5777_7201.
- H2O + NADP + Indoleacetaldehyde ⇌ 2 H+ + NADPH + Indoleacetate in the cytosol. aldehyde dehydrogenase (indole-3-acetaldehyde, NADP), mitochondrial (EC 1.2.1.5), encoded by k141_595_5777_7201.
- H2O + NAD + Decanal ⇌ 2 H+ + NADH + Decanoate in the cytosol. aldehyde dehydrogenase [NAD(P)+] (EC 1.2.1.5), encoded by k141_595_5777_7201.
- H2O + NAD + Dodecanal ⇌ 2 H+ + NADH + ddca in the cytosol. aldehyde dehydrogenase [NAD(P)+] (EC 1.2.1.5), encoded by k141_595_5777_7201.
- H2O + NAD + tetradecanal ⇌ 2 H+ + NADH + Myristic acid in the cytosol. aldehyde dehydrogenase [NAD(P)+] (EC 1.2.1.5), encoded by k141_595_5777_7201.
- H2O + NAD + pentanal ⇌ 2 H+ + NADH + Valerate in the cytosol. aldehyde dehydrogenase [NAD(P)+] (EC 1.2.1.5), encoded by k141_595_5777_7201.
- H2O + NAD + hexanal ⇌ 2 H+ + NADH + Hexanoate in the cytosol. aldehyde dehydrogenase [NAD(P)+] (EC 1.2.1.5), encoded by k141_595_5777_7201.
- H2O + NAD + Heptanal ⇌ 2 H+ + NADH + HPA in the cytosol. aldehyde dehydrogenase [NAD(P)+] (EC 1.2.1.5), encoded by k141_595_5777_7201.
- H2O + NAD + nonanal ⇌ 2 H+ + NADH + Nonanoate in the cytosol. aldehyde dehydrogenase [NAD(P)+] (EC 1.2.1.5), encoded by k141_595_5777_7201.
- H2O + NAD + Aldophosphamide ⇌ 2 H+ + NADH + Carboxyphosphamide in the cytosol. carboxyphosphamide:NAD+ oxidoreductase (EC 1.2.1.5), encoded by k141_595_5777_7201.
- H2O + NADP + Aldophosphamide ⇌ 2 H+ + NADPH + Carboxyphosphamide in the cytosol. carboxyphosphamide:NADP+ oxidoreductase (EC 1.2.1.5), encoded by k141_595_5777_7201.
- H2O + NAD + 3-Carbamoyl-2-phenylpropionaldehyde ⇌ 2 H+ + NADH + 3-Carbamoyl-2-phenylpropionic acid in the cytosol. 3-carbamoyl-2-phenylpropionaldehyde:NAD+ oxidoreductase (EC 1.2.1.5), encoded by k141_595_5777_7201.

Subsystem: L-tryptophan degradation V (side chain pathway)